One subsystem of L_lactis_3A (DriesClose/Validation-PaRMMoSaHN), a genome-scale metabolic model of an organism or community that the file does not name: 4 reactions and 2 genes.

1. (S)-malate:NAD+ oxidoreductase (decarboxylating), EC 1.1.1.38
   NAD + L-Malate => CO2 + Pyruvate + NADH  (cytosol)
   Genes: EABAIN_05255
   KEGG R00214; MetaNetX MNXR101446

2. oxaloacetate carboxy-lyase (pyruvate-forming), EC 1.1.1.38
   H+ + Oxaloacetate => CO2 + Pyruvate  (cytosol)
   Genes: EABAIN_03340
   KEGG R00217; MetaNetX MNXR102097

3. Acetaldehyde:NADP+ oxidoreductase, EC 1.2.1.4
   H2O + NADP + Acetaldehyde => 2 H+ + NADPH + Acetate  (cytosol)
   KEGG R00711; MetaNetX MNXR95750

4. 6-Oxohexanoate:NADP oxidoreductase, EC 1.2.1.4
   H2O + NADP + 6-Oxohexanoate <=> 2 H+ + NADPH + Adipate  (cytosol)
   KEGG R05099; MetaNetX MNXR109317

Genes: EABAIN_05255, EABAIN_03340

Subsystem: L-carnitine degradation III